Aliivibrio_sp_A20_bc64_testmultiplegenomes (TheMEMOLab/SalmonMicrobialGenomeAtlas_SMGA): Exchange/demand reaction
Organism: an organism or community that the file does not name
115 reactions and 105 genes.

1. Demand for ATP, Cytosolic (DM_atp_c_)
   ATP + Water => ADP + proton + hydrogenphosphate  (cytosol)

2. DNA replication (dreplication)
   => DNA replication  (cytosol)
   Genes: (Aliivibrio_sp._A20_bc64__testmultiplegenomes.RAST.CDS.3151 or Aliivibrio_sp._A20_bc64__testmultiplegenomes.RAST.CDS.1351) or (Aliivibrio_sp._A20_bc64__testmultiplegenomes.RAST.CDS.708 and Aliivibrio_sp._A20_bc64__testmultiplegenomes.RAST.CDS.710 and Aliivibrio_sp._A20_bc64__testmultiplegenomes.RAST.CDS.1615 and (Aliivibrio_sp._A20_bc64__testmultiplegenomes.RAST.CDS.4208 or Aliivibrio_sp._A20_bc64__testmultiplegenomes.RAST.CDS.1086) and Aliivibrio_sp._A20_bc64__testmultiplegenomes.RAST.CDS.2669 and Aliivibrio_sp._A20_bc64__testmultiplegenomes.RAST.CDS.1569 and Aliivibrio_sp._A20_bc64__testmultiplegenomes.RAST.CDS.1024 and (Aliivibrio_sp._A20_bc64__testmultiplegenomes.RAST.CDS.2361 or Aliivibrio_sp._A20_bc64__testmultiplegenomes.RAST.CDS.2362) and Aliivibrio_sp._A20_bc64__testmultiplegenomes.RAST.CDS.2203 and Aliivibrio_sp._A20_bc64__testmultiplegenomes.RAST.CDS.1339 and Aliivibrio_sp._A20_bc64__testmultiplegenomes.RAST.CDS.711) or Aliivibrio_sp._A20_bc64__testmultiplegenomes.RAST.CDS.1676 or Aliivibrio_sp._A20_bc64__testmultiplegenomes.RAST.CDS.237 or Aliivibrio_sp._A20_bc64__testmultiplegenomes.RAST.CDS.1143 or Aliivibrio_sp._A20_bc64__testmultiplegenomes.RAST.CDS.1048

3. Protein biosynthesis (pbiosynthesis)
   => Protein biosynthesis  (cytosol)
   Genes: (Aliivibrio_sp._A20_bc64__testmultiplegenomes.RAST.CDS.507 and Aliivibrio_sp._A20_bc64__testmultiplegenomes.RAST.CDS.1186 and Aliivibrio_sp._A20_bc64__testmultiplegenomes.RAST.CDS.2194 and Aliivibrio_sp._A20_bc64__testmultiplegenomes.RAST.CDS.484 and Aliivibrio_sp._A20_bc64__testmultiplegenomes.RAST.CDS.497 and Aliivibrio_sp._A20_bc64__testmultiplegenomes.RAST.CDS.1324 and Aliivibrio_sp._A20_bc64__testmultiplegenomes.RAST.CDS.491 and Aliivibrio_sp._A20_bc64__testmultiplegenomes.RAST.CDS.194 and Aliivibrio_sp._A20_bc64__testmultiplegenomes.RAST.CDS.106 and Aliivibrio_sp._A20_bc64__testmultiplegenomes.RAST.CDS.176 and Aliivibrio_sp._A20_bc64__testmultiplegenomes.RAST.CDS.704 and Aliivibrio_sp._A20_bc64__testmultiplegenomes.RAST.CDS.705 and Aliivibrio_sp._A20_bc64__testmultiplegenomes.RAST.CDS.480 and Aliivibrio_sp._A20_bc64__testmultiplegenomes.RAST.CDS.494 and Aliivibrio_sp._A20_bc64__testmultiplegenomes.RAST.CDS.479 and Aliivibrio_sp._A20_bc64__testmultiplegenomes.RAST.CDS.1142 and Aliivibrio_sp._A20_bc64__testmultiplegenomes.RAST.CDS.488 and Aliivibrio_sp._A20_bc64__testmultiplegenomes.RAST.CDS.366 and Aliivibrio_sp._A20_bc64__testmultiplegenomes.RAST.CDS.1706 and Aliivibrio_sp._A20_bc64__testmultiplegenomes.RAST.CDS.2667 and Aliivibrio_sp._A20_bc64__testmultiplegenomes.RAST.CDS.483 and Aliivibrio_sp._A20_bc64__testmultiplegenomes.RAST.CDS.874 and Aliivibrio_sp._A20_bc64__testmultiplegenomes.RAST.CDS.500 and Aliivibrio_sp._A20_bc64__testmultiplegenomes.RAST.CDS.486 and Aliivibrio_sp._A20_bc64__testmultiplegenomes.RAST.CDS.2242 and Aliivibrio_sp._A20_bc64__testmultiplegenomes.RAST.CDS.1012 and Aliivibrio_sp._A20_bc64__testmultiplegenomes.RAST.CDS.2582 and Aliivibrio_sp._A20_bc64__testmultiplegenomes.RAST.CDS.875 and Aliivibrio_sp._A20_bc64__testmultiplegenomes.RAST.CDS.459 and Aliivibrio_sp._A20_bc64__testmultiplegenomes.RAST.CDS.988 and Aliivibrio_sp._A20_bc64__testmultiplegenomes.RAST.CDS.499 and Aliivibrio_sp._A20_bc64__testmultiplegenomes.RAST.CDS.2172 and Aliivibrio_sp._A20_bc64__testmultiplegenomes.RAST.CDS.1578 and Aliivibrio_sp._A20_bc64__testmultiplegenomes.RAST.CDS.501 and Aliivibrio_sp._A20_bc64__testmultiplegenomes.RAST.CDS.460 and Aliivibrio_sp._A20_bc64__testmultiplegenomes.RAST.CDS.485 and Aliivibrio_sp._A20_bc64__testmultiplegenomes.RAST.CDS.1050 and (Aliivibrio_sp._A20_bc64__testmultiplegenomes.RAST.CDS.481 or Aliivibrio_sp._A20_bc64__testmultiplegenomes.RAST.CDS.46) and Aliivibrio_sp._A20_bc64__testmultiplegenomes.RAST.CDS.1401 and Aliivibrio_sp._A20_bc64__testmultiplegenomes.RAST.CDS.2463 and Aliivibrio_sp._A20_bc64__testmultiplegenomes.RAST.CDS.506 and Aliivibrio_sp._A20_bc64__testmultiplegenomes.RAST.CDS.179 and (Aliivibrio_sp._A20_bc64__testmultiplegenomes.RAST.CDS.47 or Aliivibrio_sp._A20_bc64__testmultiplegenomes.RAST.CDS.1025) and Aliivibrio_sp._A20_bc64__testmultiplegenomes.RAST.CDS.604 and Aliivibrio_sp._A20_bc64__testmultiplegenomes.RAST.CDS.752 and Aliivibrio_sp._A20_bc64__testmultiplegenomes.RAST.CDS.478 and Aliivibrio_sp._A20_bc64__testmultiplegenomes.RAST.CDS.493 and Aliivibrio_sp._A20_bc64__testmultiplegenomes.RAST.CDS.492 and Aliivibrio_sp._A20_bc64__testmultiplegenomes.RAST.CDS.987 and Aliivibrio_sp._A20_bc64__testmultiplegenomes.RAST.CDS.1548 and Aliivibrio_sp._A20_bc64__testmultiplegenomes.RAST.CDS.1559 and Aliivibrio_sp._A20_bc64__testmultiplegenomes.RAST.CDS.267 and Aliivibrio_sp._A20_bc64__testmultiplegenomes.RAST.CDS.487 and Aliivibrio_sp._A20_bc64__testmultiplegenomes.RAST.CDS.2506 and Aliivibrio_sp._A20_bc64__testmultiplegenomes.RAST.CDS.495 and Aliivibrio_sp._A20_bc64__testmultiplegenomes.RAST.CDS.270 and Aliivibrio_sp._A20_bc64__testmultiplegenomes.RAST.CDS.503 and Aliivibrio_sp._A20_bc64__testmultiplegenomes.RAST.CDS.498 and Aliivibrio_sp._A20_bc64__testmultiplegenomes.RAST.CDS.245 and Aliivibrio_sp._A20_bc64__testmultiplegenomes.RAST.CDS.489 and Aliivibrio_sp._A20_bc64__testmultiplegenomes.RAST.CDS.490 and Aliivibrio_sp._A20_bc64__testmultiplegenomes.RAST.CDS.985 and Aliivibrio_sp._A20_bc64__testmultiplegenomes.RAST.CDS.496 and Aliivibrio_sp._A20_bc64__testmultiplegenomes.RAST.CDS.476 and Aliivibrio_sp._A20_bc64__testmultiplegenomes.RAST.CDS.367 and Aliivibrio_sp._A20_bc64__testmultiplegenomes.RAST.CDS.605 and Aliivibrio_sp._A20_bc64__testmultiplegenomes.RAST.CDS.502 and Aliivibrio_sp._A20_bc64__testmultiplegenomes.RAST.CDS.2192 and Aliivibrio_sp._A20_bc64__testmultiplegenomes.RAST.CDS.2171 and Aliivibrio_sp._A20_bc64__testmultiplegenomes.RAST.CDS.2191 and Aliivibrio_sp._A20_bc64__testmultiplegenomes.RAST.CDS.715) or (Aliivibrio_sp._A20_bc64__testmultiplegenomes.RAST.CDS.1341 or Aliivibrio_sp._A20_bc64__testmultiplegenomes.RAST.CDS.1342) or Aliivibrio_sp._A20_bc64__testmultiplegenomes.RAST.CDS.2559 or Aliivibrio_sp._A20_bc64__testmultiplegenomes.RAST.CDS.873 or Aliivibrio_sp._A20_bc64__testmultiplegenomes.RAST.CDS.876

4. RNA transcription (rtranscription)
   => RNA transcription  (cytosol)
   Genes: Aliivibrio_sp._A20_bc64__testmultiplegenomes.RAST.CDS.250 and (Aliivibrio_sp._A20_bc64__testmultiplegenomes.RAST.CDS.878 or Aliivibrio_sp._A20_bc64__testmultiplegenomes.RAST.CDS.877) and Aliivibrio_sp._A20_bc64__testmultiplegenomes.RAST.CDS.1600 and Aliivibrio_sp._A20_bc64__testmultiplegenomes.RAST.CDS.1047 and Aliivibrio_sp._A20_bc64__testmultiplegenomes.RAST.CDS.716 and Aliivibrio_sp._A20_bc64__testmultiplegenomes.RAST.CDS.477 and Aliivibrio_sp._A20_bc64__testmultiplegenomes.RAST.CDS.1233 and (Aliivibrio_sp._A20_bc64__testmultiplegenomes.RAST.CDS.877 or Aliivibrio_sp._A20_bc64__testmultiplegenomes.RAST.CDS.878)

Boundary reactions, cytosol, leaves the system: 5-deoxyribose; KDO(2)-lipid IV(A) with laurate.

Boundary reactions, cytosol, both ways: 4,5-dihydroxy-2,3-pentanedione; Produced biomass.

Boundary reactions, extracellular space, both ways: 1,5-Diaminopentane; Acetate; Acetaldehyde; N-acetyl-D-glucosamine; Adenosylcobalamin; D-alanine; L-alanine; D-Alanyl-D-alanine; Arbutin; L-arginine; L-aspartate; Biotin; calcium(2+); Cob(I)alamin; Cadmium; cellobiose; L-cysteinylglycine; Choline; N,N-diacetylchitobiose; Chloride; Carbon dioxide; Co2+; cytosine; Cu2+; Deoxycytidine; Ethanol; Fe2+; Fe3+; Formate; D-Fructose; L-Fucose 1-phosphate; Fumarate; D-Glucose 6-phosphate; D-Galactose; galactitol; D-Glucosamine; glycolaldehyde; D-glucose; L-glutamate; glycine betaine; Glycerol; Glycerol 3-phosphate; Gly-Cys; proton; Water; Hexadecanoate (n-C16:0); Hg2+; L-histidine; Hypoxanthine; L-isoleucine; Indole; potassium; D-lactate; L-leucine; L-lysine; L-malate; Maltose; Maltohexaose; maltotriose; D-Mannose; D-Mannose 6-phosphate; mannotriose (beta-1,4); Melibiose; D-Methionine; L-methionine; L-methionine-R-sulfoxide; L-Methionine Sulfoxide; magnesium; Mn2+; D-Mannitol; Sodium; Nicotinate; Ammonium; nickel; NMN; O2; octadecanoate (n-C18:0); Ornithine; oxalate(2-); Lead; L-phenylalanine; Protoheme; hydrogenphosphate; (R)-Pantothenate; Diphosphate; Phenylpropanoate; L-proline; Putrescine; D-ribose; Riboflavin; Salicin; D-glucitol; L-serine; Siroheme; sulfate; Spermidine; Succinate; Sucrose; Thiamin; Trehalose; L-tryptophan; tetradecanoate (n-C14:0); L-tyrosine; uracil; L-valine; Xanthine; Zinc.